Naphthalene degradation - Candidatus Filomicrobium marinum W
KEGG pathway fil00626
Organism: Candidatus Filomicrobium marinum W (Prokaryotes > Bacteria > Alphaproteobacteria > Filomicrobium)
Projected from a reference pathway through KEGG orthologs, so not all of it need apply to this organism.
Class: Metabolism > Xenobiotics biodegradation and metabolism

[Reactions]
- 1-Hydroxymethylnaphthalene => 1-Naphthaldehyde. 1-Hydroxymethylnaphthalene + NAD+ <=> 1-Naphthaldehyde + NADH + H+ (R06917, EC 1.1.1.1). Catalysed by alcohol dehydrogenase, propanol-preferring: adhA (BN1229_v1_1858).
- (2-Naphthyl)methanol => 2-Naphthaldehyde. (2-Naphthyl)methanol + NAD+ <=> 2-Naphthaldehyde + NADH + H+ (R06927, EC 1.1.1.1). Catalysed by alcohol dehydrogenase, propanol-preferring: adhA.
